# Degradation of aromatic compounds - Halomonas halophila
KEGG pathway hhao01220
Organism: Halomonas halophila (Prokaryotes > Bacteria > other Gammaproteobacteria > Halomonas)
The steps and any description are KEGG's general ones. This genome's genes are matched to them by orthology.
Class: Pathway map

Microorganisms are known to be capable of degrading diverse chemical substances including man-made chemicals in the environment that are mostly aromatic compounds. This diagram illustrates combination patterns of reaction modules for biodegradation of aromatic compounds, consisting of three main types of ring dihydroxylation modules, followed by meta- or ortho-cleavage modules, together with an optional preprocessing module for converting methyl group to carboxyl group on the aromatic ring.

Reactions:
2-Hydroxymuconate <=> gamma-Oxalocrotonate (R03966, EC 5.3.2.6). Catalysed by 4-oxalocrotonate tautomerase: QWG60_11165.
2-Hydroxy-5-methyl-cis,cis-muconate <=> 2-Oxo-5-methyl-cis-muconate (R05389, EC 5.3.2.6). Catalysed by 4-oxalocrotonate tautomerase: QWG60_11165.
2-Oxo-2,3-dihydrofuran-5-acetate => 3-Oxoadipate. 2-Oxo-2,3-dihydrofuran-5-acetate + H2O <=> 3-Oxoadipate (R02991, EC 3.1.1.24). Catalysed by 3-oxoadipate enol-lactonase / 4-carboxymuconolactone decarboxylase: QWG60_01745.
3,4-Dihydroxybenzoate => 3-Carboxy-cis,cis-muconate. 3,4-Dihydroxybenzoate + Oxygen <=> 3-Carboxy-cis,cis-muconate (R01631, EC 1.13.11.3). Catalysed by protocatechuate 3,4-dioxygenase, alpha subunit: pcaG (QWG60_01760); protocatechuate 3,4-dioxygenase, beta subunit: pcaH (QWG60_01755).
3-Carboxy-cis,cis-muconate => 2-Carboxy-2,5-dihydro-5-oxofuran-2-acetate. 2-Carboxy-2,5-dihydro-5-oxofuran-2-acetate <=> 3-Carboxy-cis,cis-muconate (R03307, EC 5.5.1.2). Catalysed by 3-carboxy-cis,cis-muconate cycloisomerase: QWG60_01725.
2-Carboxy-2,5-dihydro-5-oxofuran-2-acetate => 2-Oxo-2,3-dihydrofuran-5-acetate. 2-Carboxy-2,5-dihydro-5-oxofuran-2-acetate <=> 2-Oxo-2,3-dihydrofuran-5-acetate + CO2 (R03470, EC 4.1.1.44). Catalysed by 4-carboxymuconolactone decarboxylase: QWG60_02725, QWG60_11690; 3-oxoadipate enol-lactonase / 4-carboxymuconolactone decarboxylase: QWG60_01745.
4-Hydroxybenzoate => 3,4-Dihydroxybenzoate. 4-Hydroxybenzoate + Oxygen + NADPH + H+ <=> 3,4-Dihydroxybenzoate + NADP+ + H2O (R01298, EC 1.14.13.2). Catalysed by p-hydroxybenzoate 3-monooxygenase: pobA (QWG60_01785).
Phenol => 4-Hydroxybenzoate. 4-Hydroxybenzoate <=> Phenol + CO2 (R01238, EC 4.1.1.61). Catalysed by flavin prenyltransferase: QWG60_06865.
epsilon-Caprolactone => 6-Hydroxyhexanoic acid. epsilon-Caprolactone + H2O <=> 6-Hydroxyhexanoic acid (R03751, EC 3.1.1.17). Catalysed by gluconolactonase: QWG60_02965.
1-Hydroxymethylnaphthalene => 1-Naphthaldehyde. 1-Hydroxymethylnaphthalene + NAD+ <=> 1-Naphthaldehyde + NADH + H+ (R06917, EC 1.1.1.1). Catalysed by S-(hydroxymethyl)glutathione dehydrogenase / alcohol dehydrogenase: QWG60_13020; alcohol dehydrogenase, propanol-preferring: adhP (QWG60_03305), QWG60_11950.
(2-Naphthyl)methanol => 2-Naphthaldehyde. (2-Naphthyl)methanol + NAD+ <=> 2-Naphthaldehyde + NADH + H+ (R06927, EC 1.1.1.1). Catalysed by S-(hydroxymethyl)glutathione dehydrogenase / alcohol dehydrogenase: QWG60_13020; alcohol dehydrogenase, propanol-preferring: adhP, QWG60_11950.
